Fatty acid biosynthesis in Bacillus amyloliquefaciens LL3
Subsystem of Path2Models BMID000000140259, a genome-scale metabolic model of Bacillus amyloliquefaciens LL3. It holds 43 reactions and 24 genes.
The model assigns no subsystems; reactions are grouped by the KEGG pathway of their KEGG reaction, so a group may be only a fragment of its pathway. Arrows are two-way because the pipeline did not curate directions.

- H(+) + But-2-enoyl-[acyl-carrier protein] + NADPH <-> Butyryl-[acp] + NADP(+) in the intracellular. Butyryl-[acyl-carrier protein]:malonyl-CoA C-acyltransferase(decarboxylating, oxoacyl- and enoyl-reducing and thioester-hydrolysing) (EC 1.3.1.10), encoded by LL3_00935 or LL3_01253.
- CO(2) + 3-Oxohexanoyl-[acp] + holo-[acyl-carrier protein] <-> carboxyacetyl-[acyl-carrier protein] + Butyryl-[acp] in the intracellular. butyryl-[acyl-carrier protein]:malonyl-[acyl-carrier-protein] C-acyltransferase (decarboxylating) (EC 2.3.1.179, 2.3.1.180, 2.3.1.41, 2.3.1.85, 2.3.1.86), encoded by LL3_00533 or LL3_01213.
- H(+) + NADH(2-) + But-2-enoyl-[acyl-carrier protein] <-> Butyryl-[acp] + NAD(+) in the intracellular. Butyryl-[acyl-carrier protein]:malonyl-CoA C-acyltransferase(decarboxylating, oxoacyl- and enoyl-reducing) (EC 1.3.1.9, 2.3.1.86), encoded by LL3_01253 or LL3_00935.
- H(+) + NADH(2-) + (2E)-Octadecenoyl-[acp] <-> Octadecanoyl-[acyl-carrier protein] + NAD(+) in the intracellular. R07765 (EC 1.3.1.93), encoded by LL3_01253.
- H(+) + NADH(2-) + trans-Hexadec-2-enoyl-[acp] <-> NAD(+) + palmitoyl-[acyl-carrier protein] in the intracellular. Hexadecanoyl-[acyl-carrier protein]:malonyl-CoA C-acyltransferase(decarboxylating, oxoacyl- and enoyl-reducing) (EC 1.3.1.9, 2.3.1.86), encoded by LL3_01253 or LL3_00935.
- H(+) + trans-Hexadec-2-enoyl-[acp] + NADPH <-> NADP(+) + palmitoyl-[acyl-carrier protein] in the intracellular. Hexadecanoyl-[acyl-carrier protein:malonyl-CoA C-acyltransferase(decarboxylating, oxoacyl- and enoyl-reducing and thioester-hydrolysing) (EC 1.3.1.10, 2.3.1.85), encoded by LL3_00935 or LL3_01253.
- CO(2) + 3-Oxostearoyl-[acp] + holo-[acyl-carrier protein] <-> carboxyacetyl-[acyl-carrier protein] + palmitoyl-[acyl-carrier protein] in the intracellular. R07762 (EC 2.3.1.179, 2.3.1.199, 2.3.1.41), encoded by LL3_00533 or LL3_01213.
- acetyl-[acyl-carrier protein] + carboxyacetyl-[acyl-carrier protein] <-> acetoacetyl-[acyl-carrier protein] + CO(2) + holo-[acyl-carrier protein] in the intracellular. Acyl-[acyl-carrier-protein]:malonyl-[acyl-carrier-protein] C-acyltransferase (decarboxylating) (EC 2.3.1.179, 2.3.1.180, 2.3.1.41, 2.3.1.85, 2.3.1.86), encoded by LL3_01107 or LL3_01212 or LL3_00533 or LL3_01213.
- CoA + acetyl-[acyl-carrier protein] <-> acetyl-CoA(4-) + holo-[acyl-carrier protein] in the intracellular. acetyl-CoA:[acyl-carrier-protein] S-acetyltransferase (EC 2.3.1.179, 2.3.1.180, 2.3.1.38, 2.3.1.41, 2.3.1.85, 2.3.1.86), encoded by LL3_01107 or LL3_01212.
- CO(2) + 3-oxopalmitoyl-[acyl-carrier protein] + holo-[acyl-carrier protein] <-> carboxyacetyl-[acyl-carrier protein] + myristoyl-[acyl-carrier protein] in the intracellular. Tetradecanoyl-[acyl-carrier protein]:malonyl-[acyl-carrier-protein] C-acyltransferase (decarboxylating) (EC 2.3.1.179, 2.3.1.180, 2.3.1.41, 2.3.1.85, 2.3.1.86), encoded by LL3_00533 or LL3_01213.
- CO(2) + 3-Oxotetradecanoyl-[acp] + holo-[acyl-carrier protein] <-> carboxyacetyl-[acyl-carrier protein] + a dodecanoyl-[acp] in the intracellular. dodecanoyl-[acyl-carrier-protein]:malonyl-[acyl-carrier-protein] C-acyltransferase (decarboxylating) (EC 2.3.1.179, 2.3.1.180, 2.3.1.41, 2.3.1.85, 2.3.1.86), encoded by LL3_00533 or LL3_01213.
- H(+) + trans-Dodec-2-enoyl-[acp] + NADPH <-> NADP(+) + a dodecanoyl-[acp] in the intracellular. Dodecanoyl-[acyl-carrier protein]: malonyl-CoA C-acyltransferase(decarboxylating, oxoacyl- and enoyl-reducing and thioester-hydrolysing) (EC 1.3.1.10, 2.3.1.85), encoded by LL3_00935 or LL3_01253.
- H(+) + NADH(2-) + trans-Dodec-2-enoyl-[acp] <-> a dodecanoyl-[acp] + NAD(+) in the intracellular. Dodecanoyl-[acyl-carrier protein]:malonyl-CoA C-acyltransferase(decarboxylating, oxoacyl- and enoyl-reducing) (EC 1.3.1.9, 2.3.1.86), encoded by LL3_01253 or LL3_00935.
- H(+) + NADH(2-) + trans-Tetradec-2-enoyl-[acp] <-> myristoyl-[acyl-carrier protein] + NAD(+) in the intracellular. Tetradecanoyl-[acyl-carrier protein]:malonyl-CoA C-acyltransferase(decarboxylating, oxoacyl- and enoyl-reducing) (EC 1.3.1.9, 2.3.1.86), encoded by LL3_01253 or LL3_00935.
- H(+) + trans-Tetradec-2-enoyl-[acp] + NADPH <-> NADP(+) + myristoyl-[acyl-carrier protein] in the intracellular. Tetradecanoyl-[acyl-carrier protein]:malonyl-CoA C-acyltransferase(decarboxylating, oxoacyl- and enoyl-reducing and thioester-hydrolysing) (EC 1.3.1.10, 2.3.1.85), encoded by LL3_00935 or LL3_01253.
- H(+) + trans-Dec-2-enoyl-[acp] + NADPH <-> decanoyl-[acyl-carrier protein] + NADP(+) in the intracellular. Decanoyl-[acyl-carrier protein]:malonyl-CoA C-acyltransferase(decarboxylating, oxoacyl- and enoyl-reducing and thioester-hydrolysing) (EC 1.3.1.10, 2.3.1.85), encoded by LL3_00935 or LL3_01253.
- CO(2) + 3-Oxododecanoyl-[acp] + holo-[acyl-carrier protein] <-> decanoyl-[acyl-carrier protein] + carboxyacetyl-[acyl-carrier protein] in the intracellular. Decanoyl-[acyl-carrier protein]:malonyl-[acyl-carrier-protein] C-acyltransferase (decarboxylating) (EC 2.3.1.179, 2.3.1.180, 2.3.1.41, 2.3.1.85, 2.3.1.86), encoded by LL3_00533 or LL3_01213.
- H(+) + NADH(2-) + trans-Dec-2-enoyl-[acp] <-> decanoyl-[acyl-carrier protein] + NAD(+) in the intracellular. Decanoyl-[acyl-carrier protein]:malonyl-CoA C-acyltransferase(decarboxylating, oxoacyl- and enoyl-reducing) (EC 1.3.1.9, 2.3.1.86), encoded by LL3_01253 or LL3_00935.
- H(+) + NADH(2-) + trans-Oct-2-enoyl-[acp] <-> NAD(+) + octanoyl-[acyl-carrier protein] in the intracellular. Octanoyl-[acyl-carrier protein]:malonyl-CoA C-acyltransferase(decarboxylating, oxoacyl- and enoyl-reducing) (EC 1.3.1.9, 2.3.1.86), encoded by LL3_01253 or LL3_00935.
- H(+) + NADH(2-) + trans-Hex-2-enoyl-[acp] <-> Hexanoyl-[acp] + NAD(+) in the intracellular. Hexanoyl-[acyl-carrier protein]:malonyl-CoA C-acyltransferase(decarboxylating, oxoacyl- and enoyl-reducing) (EC 1.3.1.9, 2.3.1.86), encoded by LL3_01253 or LL3_00935.
- H(+) + trans-Hex-2-enoyl-[acp] + NADPH <-> Hexanoyl-[acp] + NADP(+) in the intracellular. Hexanoyl-[acyl-carrier protein]:oxoacyl- and enoyl-reducing and thioester-hydrolysing) (EC 1.3.1.10, 2.3.1.85), encoded by LL3_00935 or LL3_01253.
- CO(2) + 3-Oxooctanoyl-[acp] + holo-[acyl-carrier protein] <-> carboxyacetyl-[acyl-carrier protein] + Hexanoyl-[acp] in the intracellular. hexanoyl-[acyl-carrier protein]:malonyl-[acyl-carrier-protein] C-acyltransferase (decarboxylating) (EC 2.3.1.179, 2.3.1.180, 2.3.1.41, 2.3.1.85, 2.3.1.86), encoded by LL3_00533 or LL3_01213.
- CO(2) + 3-Oxodecanoyl-[acp] + holo-[acyl-carrier protein] <-> carboxyacetyl-[acyl-carrier protein] + octanoyl-[acyl-carrier protein] in the intracellular. Octanoyl-[acyl-carrier protein]:malonyl-[acyl-carrier-protein] C-acyltransferase (decarboxylating) (EC 2.3.1.179, 2.3.1.180, 2.3.1.41, 2.3.1.85, 2.3.1.86), encoded by LL3_00533 or LL3_01213.
- CoA + carboxyacetyl-[acyl-carrier protein] <-> malonyl-CoA(5-) + holo-[acyl-carrier protein] in the intracellular. Malonyl-CoA:[acyl-carrier-protein] S-malonyltransferase (EC 2.3.1.0, 2.3.1.39, 2.3.1.85, 2.3.1.86), encoded by LL3_01750 or LL3_02003.
- H(+) + malonyl-CoA(5-) + ADP + phosphate <-> acetyl-CoA(4-) + ATP + bicarbonate in the intracellular. Acetyl-CoA:carbon-dioxide ligase (ADP-forming) (EC 6.4.1.2), encoded by LL3_02021 or LL3_02022 or LL3_02630 or LL3_02631 or LL3_03008 or LL3_03009.
- H(+) + trans-Oct-2-enoyl-[acp] + NADPH <-> NADP(+) + octanoyl-[acyl-carrier protein] in the intracellular. Octanoyl-[acyl-carrier protein]:malonyl-CoA C-acyltransferase(decarboxylating, oxoacyl- and enoyl-reducing and thioester-hydrolysing) (EC 1.3.1.10, 2.3.1.85), encoded by LL3_00935 or LL3_01253.
- H(+) + 3-Oxostearoyl-[acp] + NADPH <-> 3-Hydroxyoctadecanoyl-[acp] + NADP(+) in the intracellular. R07763 (EC 1.1.1.100), encoded by LL3_01751 or LL3_01847 or LL3_02049 or LL3_03020 or LL3_03496 or LL3_03912.
- H2O + (2E)-Octadecenoyl-[acp] <-> 3-Hydroxyoctadecanoyl-[acp] in the intracellular. R07764 (EC 4.2.1.134), encoded by LL3_00385 or LL3_03783.
- H(+) + 3-oxopalmitoyl-[acyl-carrier protein] + NADPH <-> (3R)-3-Hydroxypalmitoyl-[acyl-carrier protein] + NADP(+) in the intracellular. (3R)-3-Hydroxypalmitoyl-[acyl-carrier-protein]:NADP+ oxidoreductase (EC 1.1.1.100, 2.3.1.85, 2.3.1.86), encoded by LL3_01751 or LL3_01847 or LL3_02049 or LL3_03020 or LL3_03496 or LL3_03912.
- H2O + trans-Hexadec-2-enoyl-[acp] <-> (3R)-3-Hydroxypalmitoyl-[acyl-carrier protein] in the intracellular. (3R)-3-Hydroxypalmitoyl-[acyl-carrier-protein] hydro-lyase (EC 2.3.1.85, 2.3.1.86, 4.2.1.59, 4.2.1.61), encoded by LL3_00385 or LL3_03783.
- H(+) + 3-Oxotetradecanoyl-[acp] + NADPH <-> (3R)-3-Hydroxytetradecanoyl-[acyl-carrier protein] + NADP(+) in the intracellular. (3R)-3-Hydroxytetradecanoyl-[acyl-carrier-protein]:NADP+ oxidoreductase (EC 1.1.1.100, 2.3.1.85, 2.3.1.86), encoded by LL3_01751 or LL3_01847 or LL3_02049 or LL3_03020 or LL3_03496 or LL3_03912.
- H2O + trans-Tetradec-2-enoyl-[acp] <-> (3R)-3-Hydroxytetradecanoyl-[acyl-carrier protein] in the intracellular. (3R)-3-Hydroxypalmitoyl-[acyl-carrier-protein] hydro-lyase (EC 2.3.1.85, 2.3.1.86, 4.2.1.59, 4.2.1.61), encoded by LL3_00385 or LL3_03783.
- H(+) + 3-Oxododecanoyl-[acp] + NADPH <-> (R)-3-Hydroxydodecanoyl-[acp] + NADP(+) in the intracellular. (3R)-3-Hydroxydodecanoyl-[acyl-carrier-protein]:NADP+ oxidoreductase (EC 1.1.1.100, 2.3.1.85, 2.3.1.86), encoded by LL3_01751 or LL3_01847 or LL3_02049 or LL3_03020 or LL3_03496 or LL3_03912.
- H2O + trans-Dodec-2-enoyl-[acp] <-> (R)-3-Hydroxydodecanoyl-[acp] in the intracellular. (3R)-3-Hydroxybutanoyl-[acyl-carrier-protein] hydro-lyase (EC 2.3.1.85, 2.3.1.86, 4.2.1.58, 4.2.1.59, 4.2.1.60, 4.2.1.61), encoded by LL3_00385 or LL3_03783.
- H(+) + 3-Oxodecanoyl-[acp] + NADPH <-> (3R)-3-Hydroxydecanoyl-[acyl-carrier protein] + NADP(+) in the intracellular. (3R)-3-Hydroxydecanoyl-[acyl-carrier-protein]:NADP+ oxidoreductase (EC 1.1.1.100, 2.3.1.85, 2.3.1.86), encoded by LL3_01751 or LL3_01847 or LL3_02049 or LL3_03020 or LL3_03496 or LL3_03912.
- H2O + trans-Dec-2-enoyl-[acp] <-> (3R)-3-Hydroxydecanoyl-[acyl-carrier protein] in the intracellular. (3R)-3-Hydroxybutanoyl-[acyl-carrier-protein] hydro-lyase (EC 2.3.1.85, 2.3.1.86, 4.2.1.58, 4.2.1.59, 4.2.1.60, 4.2.1.61), encoded by LL3_00385 or LL3_03783.
- H(+) + 3-Oxooctanoyl-[acp] + NADPH <-> (3R)-3-Hydroxyoctanoyl-[acyl-carrier protein] + NADP(+) in the intracellular. (3R)-3-Hydroxyoctanoyl-[acyl-carrier-protein]:NADP+ oxidoreductase (EC 1.1.1.100, 2.3.1.85, 2.3.1.86), encoded by LL3_01751 or LL3_01847 or LL3_02049 or LL3_03020 or LL3_03496 or LL3_03912.
- H2O + trans-Oct-2-enoyl-[acp] <-> (3R)-3-Hydroxyoctanoyl-[acyl-carrier protein] in the intracellular. (3R)-3-Hydroxybutanoyl-[acyl-carrier-protein] hydro-lyase (EC 2.3.1.85, 2.3.1.86, 4.2.1.58, 4.2.1.59, 4.2.1.61), encoded by LL3_00385 or LL3_03783.
- H(+) + 3-Oxohexanoyl-[acp] + NADPH <-> (R)-3-Hydroxyhexanoyl-[acp] + NADP(+) in the intracellular. (3R)-3-Hydroxyhexanoyl-[acyl-carrier-protein]:NADP+ oxidoreductase (EC 1.1.1.100, 2.3.1.85, 2.3.1.86), encoded by LL3_01751 or LL3_01847 or LL3_02049 or LL3_03020 or LL3_03496 or LL3_03912.
- H2O + trans-Hex-2-enoyl-[acp] <-> (R)-3-Hydroxyhexanoyl-[acp] in the intracellular. (3R)-3-Hydroxybutanoyl-[acyl-carrier-protein] hydro-lyase (EC 2.3.1.85, 2.3.1.86, 4.2.1.58, 4.2.1.59), encoded by LL3_00385 or LL3_03783.
- H(+) + acetoacetyl-[acyl-carrier protein] + NADPH <-> NADP(+) + (3R)-3-Hydroxybutanoyl-[acyl-carrier protein] in the intracellular. (3R)-3-Hydroxybutanoyl-[acyl-carrier protein]:NADP+ oxidoreductase (EC 1.1.1.100, 2.3.1.85, 2.3.1.86), encoded by LL3_01751 or LL3_01847 or LL3_02049 or LL3_03020 or LL3_03496 or LL3_03912.
- H2O + But-2-enoyl-[acyl-carrier protein] <-> (3R)-3-Hydroxybutanoyl-[acyl-carrier protein] in the intracellular. (3R)-3-Hydroxybutanoyl-[acyl-carrier-protein] hydro-lyase (EC 4.2.1.58, 4.2.1.59), encoded by LL3_00385 or LL3_03783.
- diphosphate(3-) + AMP + palmitoyl-CoA <-> palmitate + CoA + ATP in the intracellular. Palmitate:CoA ligase (AMP-forming) (EC 6.2.1.12, 6.2.1.3), encoded by LL3_01115 or LL3_02943.